Alternate Carbon, Levulinate Metabolism in an organism or community that the file does not name
Subsystem of SRR9275402.asm1 (Gibbons-Lab/2021_microbiome_course_data), a genome-scale metabolic model of an organism or community that the file does not name. It holds 7 reactions and 2 genes.
The model file names no subsystems; reactions are grouped by the subsystem or pathway that their identifiers have in BiGG, VMH, KEGG or MetaCyc, so a group may be only a fragment of its pathway.

- 4 Oxopentanoate + ATP + CoA -> 4 Oxopentanoyl CoA + AMP + Diphosphate in the cytosol. Levulinate CoA ligase, encoded by k141_354_71.
- 4 Oxopentanoyl CoA + H+ + NADH -> 4 Hydroxypentanoyl CoA + NAD+ in the cytosol. 4 Oxopentanoyl CoA 4 dehydrogenase (NAD), encoded by k141_166_79.
- 4 Hydroxypentanoyl CoA + ATP -> 4 Phosphooxypentanoyl CoA + ADP + H+ in the cytosol. 4 Hydroxypentanoyl CoA kinase, no gene assigned.
- 4 Phosphooxypentanoyl CoA -> 3 Pentenoyl CoA + Phosphate in the cytosol. 4 (Phosphooxy pentanoyl CoA mutase, no gene assigned.
- 3 Pentenoyl CoA <-> 2 Pentenoyl CoA in the cytosol. 4 (Phosphooxy pentanoyl CoA mutase, no gene assigned.
- 2 Pentenoyl CoA + H2O -> 3-Hydroxypentoyl-CoA in the cytosol. 4 (Phosphooxy pentanoyl CoA mutase, no gene assigned.
- 4 Oxopentanoyl CoA + H+ + NADPH -> 4 Hydroxypentanoyl CoA + NADP+ in the cytosol. 4 Oxopentanoyl CoA 4 dehydrogenase (NADP), encoded by k141_166_79.

Genes: k141_166_79, k141_354_71